De Novo Triacylglycerol Biosynthesis TG(20:2(11Z,14Z)/22:4(7Z,10Z,13Z,16Z)/24:0) (SMP0076574, PW077590)

Organism: Bos taurus
Category: Metabolic

Summary
A triglyceride (TG, triacylglycerol, TAG, or triacylglyceride) is an ester derived from glycerol and three fatty acids. Triglycerides are the main constituents of body fat in humans and other animals, as well as vegetable fat. They are also present in the blood to enable the bidirectional transference of adipose fat and blood glucose from the liver, and are a major component of human skin oils (Wikipedia). De novo biosynthesis of triglycerides is also known as the phosphatidic acid pathway, and it is mainly associated with the liver and adipose tissue. All membrane-localized enzymes are coloured dark green in the image. First, dihydroxyacetone phosphate (or glycerone phosphate) from glycolysis is used by the cytosolic enzyme glycerol-3-phosphate dehydrogenase [NAD(+)] to synthesize sn-glycerol 3-phosphate. Second, the mitochondrial outer membrane enzyme glycerol-3-phosphate acyltransferase esterifies an acyl-group to the sn-1 position of sn-glycerol 3-phosphate to form 1-acyl-sn-glycerol 3-phosphate (lysophosphatidic acid or LPA). The next three steps are localized to the endoplasmic reticulum membrane. The enzyme 1-acyl-sn-glycerol-3-phosphate acyltransferase converts LPA into phosphatidic acid (1,2-diacyl-sn-glycerol 3-phosphate) by esterifying an acyl-group to the sn-2 position of the glycerol backbone. Next, magnesium-dependent phosphatidate phosphatase catalyzes the conversion of phosphatidic acid into diacylglycerol. Last, the enzyme diacylglycerol O-acyltransferase synthesizes triacylglycerol from diacylglycerol and a fatty acyl-CoA.

Steps
1. NADH + Dihydroxyacetone phosphate + Hydrogen Ion => NAD + Glycerol 3-phosphate; catalyst: Glycerol-3-phosphate dehydrogenase [NAD(+)], cytoplasmic (GPD1)
2. Eicosadienoyl-CoA + Glycerol 3-phosphate => Coenzyme A + LPA(20:2(11Z,14Z)/0:0); catalyst: Dihydroxyacetone phosphate acyltransferase (GNPAT)
3. Transport: LPA(20:2(11Z,14Z)/0:0) [Mitochondrial Outer Membrane] => LPA(20:2(11Z,14Z)/0:0) [Endoplasmic Reticulum Membrane]
4. Adrenoyl-CoA + LPA(20:2(11Z,14Z)/0:0) => Coenzyme A + PA(20:2(11Z,14Z)/22:4(7Z,10Z,13Z,16Z)); catalyst: 1-acyl-sn-glycerol-3-phosphate acyltransferase alpha (AGPAT1)
5. Water + PA(20:2(11Z,14Z)/22:4(7Z,10Z,13Z,16Z)) => DG(20:2(11Z,14Z)/22:4(7Z,10Z,13Z,16Z)/0:0) + Phosphate; catalyst: Lipin 1 (LPIN1)
6. Tetracosanoyl-CoA + DG(20:2(11Z,14Z)/22:4(7Z,10Z,13Z,16Z)/0:0) => Coenzyme A + TG(20:2(11Z,14Z)/22:4(7Z,10Z,13Z,16Z)/24:0); catalyst: Diacylglycerol O-acyltransferase 1 (DGAT1)

Linked pathways
Glycolysis via Dihydroxyacetone phosphate

Proteins
Glycerol-3-phosphate dehydrogenase [NAD(+)], cytoplasmic (GPD1, Q5EA88); Dihydroxyacetone phosphate acyltransferase (GNPAT, A4IF87); Lipin 1 (LPIN1, E1BPE8); Diacylglycerol O-acyltransferase 1 (DGAT1, Q8MK44); 1-acyl-sn-glycerol-3-phosphate acyltransferase alpha (AGPAT1, Q95JH2)

Metabolites
Adrenoyl-CoA; Coenzyme A; DG(20:2(11Z,14Z)/22:4(7Z,10Z,13Z,16Z)/0:0); Dihydroxyacetone phosphate; Eicosadienoyl-CoA; Glycerol 3-phosphate; Hydrogen Ion; LPA(20:2(11Z,14Z)/0:0); NAD; NADH; PA(20:2(11Z,14Z)/22:4(7Z,10Z,13Z,16Z)); Phosphate; TG(20:2(11Z,14Z)/22:4(7Z,10Z,13Z,16Z)/24:0); Tetracosanoyl-CoA; Water

References
PMID 8944226